One subsystem of Brevundimonas-naejangsanensis (paromita98/RECONSTRUCTION-OF-GENOME-SCALE-METABOLIC-MODEL), a genome-scale metabolic model of Brevundimonas naejangsanensis: 17 reactions and 2 genes.

1. ATP:D-glucose 6-phosphotransferase, EC 2.7.1.1, 2.7.1.2
   D-Glucose + ATP → H+ + ADP + D-glucose-6-phosphate  (cytosol)
   Genes: NZ_CP032707_1_1500197_1499268
   KEGG R00299; MetaNetX MNXR100612

2. alpha-D-Glucose 1-phosphate 1,6-phosphomutase, EC 5.4.2.2, 2.7.5.1
   Glucose-1-phosphate ⇌ D-glucose-6-phosphate  (cytosol)
   KEGG R08639; MetaNetX MNXR102548

3. D-Ribose 1,5-phosphomutase, EC 5.4.2.2, 2.7.5.1
   Ribose 1-phosphate ⇌ ribose-5-phosphate  (cytosol)
   MetaNetX MNXR106810

4. ATP:beta-D-glucose 6-phosphotransferase, EC 2.7.1.1, 2.7.1.2
   ATP + beta-D-Glucose → H+ + ADP + beta-D-Glucose 6-phosphate  (cytosol)
   Genes: NZ_CP032707_1_1500197_1499268
   KEGG R01600; MetaNetX MNXR107081

5. alpha-D-glucose 1,6-phosphomutase, EC 5.4.2.2, 2.7.5.1
   Glucose-1-phosphate ⇌ beta-D-Glucose 6-phosphate  (cytosol)

6. alpha-D-Hexose 1-phosphate 1,6-phosphomutase, EC 5.4.2.2, 2.7.5.1
   alpha-D-Hexose 1-phosphate ⇌ alpha-D-Hexose 6-phosphate  (cytosol)
   KEGG R03319; MetaNetX MNXR108091

7. 1,4-alpha-D-Glucan:orthophosphate alpha-D-glucosyltransferase, EC 2.4.1.1
   Phosphate + Starch → Glucose-1-phosphate + Amylose  (cytosol)

8. glycogen phosphorylase, EC 2.4.1.1
   Phosphate + branching glycogen ⇌ Glucose-1-phosphate + glycogen(n-1)branch  (cytosol)

9. D-Ribose 1,5-phosphomutase, EC 5.4.2.2, 2.7.5.1
   Ribose 1-phosphate ⇌ alpha-D-Ribose 5-phosphate  (cytosol)

10. ATP:alpha-D-glucose 6-phosphotransferase, EC 2.7.1.1, 2.7.1.2
   ATP + ALPHA-D-GLUCOSE → H+ + ADP + 6-O-phosphonato-alpha-D-glucopyranose  (cytosol)
   Genes: NZ_CP032707_1_1500197_1499268

11. R06185, EC 2.4.1.1
   Phosphate + Dextrin → Glucose-1-phosphate + Amylose  (cytosol)

12. gamma-amylase (exo, acting on n=27 starch), EC 3.2.1.3
   26 H2O + starch (n=27, 3xalpha1-6, 23xalpha1-4)-e0 → 27 D-Glucose  (extracellular space)
   Genes: NZ_CP032707_1_1655626_1653602

13. gamma-amylase (exo, acting on maltotridecaose), EC 3.2.1.3
   Maltotridecaose-e0 + 12 H2O → 13 D-Glucose  (extracellular space)
   Genes: NZ_CP032707_1_1655626_1653602

14. gamma-amylase (exo, acting on Maltoundecaose), EC 3.2.1.3
   10 H2O + Maltoundecaose-e0 → 11 D-Glucose  (extracellular space)
   Genes: NZ_CP032707_1_1655626_1653602

15. gamma-amylase (exo, acting on Maltooctaose), EC 3.2.1.3
   7 H2O + Maltooctaose-e0 → 8 D-Glucose  (extracellular space)
   Genes: NZ_CP032707_1_1655626_1653602

16. gamma-amylase (exo, acting on Maltohexaose), EC 3.2.1.3
   5 H2O + Maltohexaose-e0 → 6 D-Glucose  (extracellular space)
   Genes: NZ_CP032707_1_1655626_1653602

17. gamma-amylase (exo, acting on n=19 starch), EC 3.2.1.3
   18 H2O + starch (n=19, 3xalpha1-6, 15xalpha1-4)-e0 → 19 D-Glucose  (extracellular space)
   Genes: NZ_CP032707_1_1655626_1653602

Genes: NZ_CP032707_1_1500197_1499268, NZ_CP032707_1_1655626_1653602

Subsystem: glycogen degradation II